Propionibacterium avidum 44067 (epalanques/MSBHH): Valine, leucine, and isoleucine metabolism
Organism: Cutibacterium avidum 44067
29 reactions and 19 genes.

1. 3-hydroxyisobutyryl-CoA hydrolase, EC 3.1.2.4
   H2O + (S)-3-Hydroxyisobutyryl-CoA => H+ + CoA + 3-hydroxy-2-methylpropanoate  (cytosol)
   Genes: g.30858.CDS.254 or g.30858.CDS.254

2. 3-methylbutanoyl-CoA:enzyme N6-(dihydrolipoyl)lysine, EC 2.3.1.168
   dihydrolipoamide + Isovaleryl-CoA <=> CoA + S-(2-Methylbutanoyl)-dihydrolipoamide  (cytosol)
   Genes: g.30858.CDS.1870

3. (S)-2-methylbutanoyl-CoA:enzyme N6-(dihydrolipoyl)lysine S-(2-methylbutanoyl)transferase, EC 2.3.1.168
   2-methylbutanoyl-CoA(4-) + dihydrolipoamide <=> CoA + S-(2-Methylbutanoyl)-dihydrolipoamide  (cytosol)
   Genes: g.30858.CDS.1870

4. dihydroxy-acid dehydratase (2,3-dihydroxy-3-methylbutanoate), EC 4.2.1.9
   (R)-2,3-Dihydroxy-3-methylbutanoate => H2O + 3-methyl-2-oxobutanoate  (cytosol)
   Genes: 1170318.3.peg.1827

5. 3-methyl-2-oxobutanoate synthase, EC 2.3.3.13, 4.1.3.12
   H+ + CoA + 3-Carboxy-3-hydroxy-4-methylpentanoate <=> H2O + 3-methyl-2-oxobutanoate + Acetyl-CoA  (cytosol)
   Genes: 1170318.3.peg.1304

6. valine transaminase, EC 2.6.1.42
   2-Oxoglutarate + L-valine <=> 3-methyl-2-oxobutanoate + L-glutamate(1-)  (cytosol)
   Genes: 1170318.3.peg.868

7. 2-oxoisovalerate dehydrogenase (acylating; 3-methyl-2-oxobutanoate), EC 1.2.1.25
   3-methyl-2-oxobutanoate + NAD+ + CoA => NADH + CO2 + isobutyryl-CoA(4-)  (cytosol)

8. 2-methylpropanoyl-coa[c]:enzyme N6-(dihydrolipoyl)lysine, EC 2.3.1.168
   dihydrolipoamide + isobutyryl-CoA(4-) <=> CoA + S-(2-Methylpropanoyl)-dihydrolipoamide  (cytosol)
   Genes: g.30858.CDS.1870

9. isoleucine transaminase, EC 2.6.1.42
   2-Oxoglutarate + L-isoleucine <=> L-glutamate(1-) + 3-methyl-2-oxopentanoate  (cytosol)
   Genes: 1170318.3.peg.868

10. 2-oxoisovalerate dehydrogenase (acylating; 3-methyl-2-oxopentanoate), EC 1.2.1.25
   NAD+ + CoA + 3-methyl-2-oxopentanoate => NADH + 2-methylbutanoyl-CoA(4-) + CO2  (cytosol)
   Genes: unknown gene

11. leucine transaminase, EC 2.6.1.6
   2-Oxoglutarate + L-leucine <=> L-glutamate(1-) + 4-methyl-2-oxopentanoate  (cytosol)
   Genes: 1170318.3.peg.868

12. 3-isopropylmalate dehydrogenase (EC 1.1.1.85)
   NAD+ + 3-Carboxy-2-hydroxy-4-methylpentanoate <=> H+ + NADH + 3-Carboxy-4-methyl-2-oxopentanoate  (cytosol)
   Genes: 1170318.3.peg.867

13. 2-Oxo-4-methyl-3-carboxypentanoate decarboxylation, EC 1.1.1.85
   H+ + 3-Carboxy-4-methyl-2-oxopentanoate => CO2 + 4-methyl-2-oxopentanoate  (cytosol)
   Genes: g.30858.CDS.736

14. 3-isopropylmalate dehydratase, EC 4.2.1.33
   3-Carboxy-2-hydroxy-4-methylpentanoate <=> H2O + 2-Isopropylmaleate  (cytosol)
   Genes: 1170318.3.peg.874 and 1170318.3.peg.875

15. 2-isopropylmalate hydratase, EC 4.2.1.33
   H2O + 2-Isopropylmaleate <=> 3-Carboxy-3-hydroxy-4-methylpentanoate  (cytosol)
   Genes: g.30858.CDS.252 or g.30858.CDS.153 or (g.30858.CDS.252 and g.30858.CDS.153)

16. ketol-acid reductoisomerase (2,3-dihydroxy-3-methylbutanoate), EC 1.1.1.86
   NADP+ + (R)-2,3-Dihydroxy-3-methylbutanoate <=> H+ + NADPH + (S)-2-Acetolactate  (cytosol)
   Genes: 1170318.3.peg.865

17. 2-Acetolactate pyruvate-lyase (carboxylating), EC 2.2.1.6
   Thiamine diphosphate + (S)-2-Acetolactate <=> pyruvate + Hydroxy ethyl Thiamin diphosphate  (cytosol)
   Genes: 1170318.3.peg.863 and 1170318.3.peg.864

18. (S)-2-Aceto-2-hydroxybutanoate pyruvate-lyase (carboxylating), EC 2.2.1.6
   2-Oxobutanoate + Hydroxy ethyl Thiamin diphosphate <=> (S)-2-Aceto-2-hydroxybutanoate + Thiamine diphosphate  (cytosol)
   Genes: 1170318.3.peg.863 and 1170318.3.peg.864

19. (S)-2-Aceto-2-hydroxybutanoate isomerase, EC 1.1.1.86, 5.4.99.3
   (S)-2-Aceto-2-hydroxybutanoate <=> (R)-3-Hydroxy-3-methyl-2-oxopentanoate  (cytosol)
   Genes: g.30858.CDS.461 or g.30858.CDS.461

20. (R)-2,3-Dihydroxy-3-methylpentanoate:NADP+ oxidoreductase, EC 1.1.1.86
   (R)-2,3-Dihydroxy-3-methylpentanoate + NADP+ <=> H+ + (R)-3-Hydroxy-3-methyl-2-oxopentanoate + NADPH  (cytosol)
   Genes: g.30858.CDS.461 or g.30858.CDS.461

21. ketol-acid reductoisomerase (2-Acetolactate), EC 1.1.1.86
   H+ + NADPH + (S)-2-Aceto-2-hydroxybutanoate <=> (R)-2,3-Dihydroxy-3-methylpentanoate + NADP+  (cytosol)
   Genes: 1170318.3.peg.865

22. Dihydroxy-acid dehydratase (2,3-dihydroxy-3-methylpentanoate), EC 4.2.1.9
   (R)-2,3-Dihydroxy-3-methylpentanoate => H2O + 3-methyl-2-oxopentanoate  (cytosol)
   Genes: 1170318.3.peg.1827

23. pyruvatethiamin diphosphate acetaldehydetransferase, EC 2.2.1.6
   H+ + Thiamine diphosphate + pyruvate => CO2 + Hydroxy ethyl Thiamin diphosphate  (cytosol)
   Genes: 1170318.3.peg.863 and 1170318.3.peg.864

24. Lipoamide synthase, EC 1.2.4.1
   Thiamine diphosphate + S-Acetyldihydrolipoamide => lipoamide + Hydroxy ethyl Thiamin diphosphate  (cytosol)
   Genes: g.30858.CDS.1721 or (g.30858.CDS.586 and g.30858.CDS.784)

25. (S)-2-Acetolactate isomerase, EC 5.4.99.3, 1.1.1.86
   (S)-2-Acetolactate <=> 2-Oxo-3-hydroxyisovalerate  (cytosol)
   Genes: g.30858.CDS.461

26. ketol-acid reductoisomerase (2,3-dihydroxy-3-methylbutanoate), EC 1.1.1.86
   NADP+ + (R)-2,3-Dihydroxy-3-methylbutanoate <=> H+ + NADPH + 2-Oxo-3-hydroxyisovalerate  (cytosol)
   Genes: 1170318.3.peg.865

27. methylmalonate-semialdehyde dehydrogenase (propanol), EC 1.2.1.27
   NAD+ + CoA + Propanal => H+ + NADH + Propanoyl-CoA  (cytosol)
   Genes: g.30858.CDS.546

28. Methylmalonyl-CoA decarboxylase, EC 4.1.1.9
   H+ + (S)-methylmalonyl-CoA(5-) => CO2 + Propanoyl-CoA  (cytosol)

29. Leucine oxidation by gut bacteria
   2 H2O + 3 L-leucine => 3 Ammonium + CO2 + Isovalerate, 3-Methylbutanoate + 2 Isocaproate  (cytosol)

Genes: g.30858.CDS.461, g.30858.CDS.1870, g.30858.CDS.254, 1170318.3.peg.1304, 1170318.3.peg.863, 1170318.3.peg.864, 1170318.3.peg.1827, 1170318.3.peg.868, 1170318.3.peg.867, 1170318.3.peg.874, 1170318.3.peg.875, g.30858.CDS.252, g.30858.CDS.153, 1170318.3.peg.865, g.30858.CDS.1721, g.30858.CDS.586, g.30858.CDS.784, g.30858.CDS.546, g.30858.CDS.736